Naphthalene degradation in Staphylococcus epidermidis NIHLM095
Subsystem of AGORA2 Staphylococcus epidermidis NIHLM095, a genome-scale metabolic model of Staphylococcus epidermidis NIHLM095, version 2.01. It holds 3 reactions and 1 gene.

1. salicylate,NADH:oxygen oxidoreductase, EC 1.14.13.1
   4-Hydroxymethylsalicylate + 2 proton + Nicotinamide adenine dinucleotide - reduced + O2 → 4-Hydroxymethylcatechol + Carbon dioxide + Water + Nicotinamide adenine dinucleotide  (cytosol)
   Genes: HMPREF9995_RS03055

2. salicylate,NADH:oxygen oxidoreductase, EC 1.14.13.1
   2 proton + m-Cresotic acid + Nicotinamide adenine dinucleotide - reduced + O2 → 4-Methylcatechol + Carbon dioxide + Water + Nicotinamide adenine dinucleotide  (cytosol)
   Genes: HMPREF9995_RS03055

3. salicylate,NADH:oxygen oxidoreductase, EC 1.14.13.1
   3-Methylsalicylate + 2 proton + Nicotinamide adenine dinucleotide - reduced + O2 → 3-Methylcatechol + Carbon dioxide + Water + Nicotinamide adenine dinucleotide  (cytosol)
   Genes: HMPREF9995_RS03055